Valine, leucine and isoleucine degradation in Fusobacterium varium
Subsystem of 856.21 (emmamglass/Bacterial_Pathogens_GENRE_Database), a genome-scale metabolic model of Fusobacterium varium. It holds 11 reactions and 7 genes.
The model file names no subsystems; reactions are grouped by the subsystem or pathway that their identifiers have in BiGG, VMH, KEGG or MetaCyc, so a group may be only a fragment of its pathway.
The model names genes by KEGG entries, such as bcn:Bcen_3053. These are probably homologs, not this organism's own genes.

1. Valine Transaminase (rxn38055_c), EC 2.6.1.42, 2.6.1.6
   2-Oxoglutarate + L-Valine <=> L-Glutamate + 3-Methyl-2-oxobutanoate  (cytosol)
   Genes: bcn:Bcen_3053 or ful:C4N20_04530

2. Isoleucine Transaminase (rxn38053_c), EC 2.6.1.42
   2-Oxoglutarate + L-Isoleucine <=> L-Glutamate + 3MOP  (cytosol)
   Genes: bcn:Bcen_3053 or ful:C4N20_04530

3. BRANCHED-CHAINAMINOTRANSFERLEU-RXN (rxn38054_c), EC 2.6.1.42, 2.6.1.6, 2.6.1.67
   L-Leucine + 2-Oxoglutarate <=> L-Glutamate + 4MOP  (cytosol)
   Genes: bcn:Bcen_3053 or ful:C4N20_04530

4. 3-methyl-2-oxobutanoate dehydrogenase, 4-Methyl-2-oxopentanoate transforming (rxn35554_c), EC 1.2.4.4
   4MOP + TPP + H+ <=> 3-Methyl-1-hydroxybutyl-TPP + CO2  (cytosol)
   Genes: sta:STHERM_c19760

5. rxn07433 (rxn07433_c), EC 1.2.4.4
   Lipoamide + 3-Methyl-1-hydroxybutyl-TPP <=> S-(3-Methylbutanoyl)-dihydrolipoamide-E + TPP + H+  (cytosol)
   Genes: sta:STHERM_c19760

6. rxn07435 (rxn07435_c), EC 1.2.4.4
   Lipoamide + 2-Methyl-1-hydroxybutyl-TPP <=> S-(2-Methylbutanoyl)-dihydrolipoamide-E + TPP + H+  (cytosol)
   Genes: sta:STHERM_c19760

7. 3-methyl-2-oxobutanoate dehydrogenase, 3-Methyl-2-oxopentanoate transforming (rxn35553_c), EC 1.2.4.4
   3MOP + TPP + H+ <=> CO2 + 2-Methyl-1-hydroxybutyl-TPP  (cytosol)
   Genes: sta:STHERM_c19760

8. 3-methyl-2-oxobutanoate dehydrogenase, 2-Methyl-1-hydroxypropyl-ThPP transforming (rxn35551_c), EC 1.2.4.4
   2-Methyl-1-hydroxypropyl-TPP + Lipoamide <=> TPP + S-(2-Methylpropionyl)-dihydrolipoamide  (cytosol)
   Genes: sta:STHERM_c19760

9. 3-methyl-2-oxobutanoate dehydrogenase (rxn35549_c), EC 1.2.4.4
   TPP + H+ + 3-Methyl-2-oxobutanoate <=> CO2 + 2-Methyl-1-hydroxypropyl-TPP  (cytosol)
   Genes: sta:STHERM_c19760

10. 2-Methylbutanoyl-Coa:(Acceptor) Oxidoreductase (rxn15392_c), EC 1.3.8.1, 1.3.99.12, 1.3.99.3
   2-Methylbutyryl-CoA + A <=> Tiglyl-CoA + AH2  (cytosol)
   Genes: fnu:FN1424 or ctc:CTC_01387 or fva:FV113G1_26840 or cazo:G3A45_00360

11. 2-methylpropanoyl-CoA:(acceptor) 2,3-oxidoreductase (rxn14277_c), EC 1.3.8.1, 1.3.99.-, 1.3.99.12
   Isobutyryl-CoA + A <=> Methacrylyl-CoA + AH2  (cytosol)
   Genes: fnu:FN1424 or ctc:CTC_01387 or fva:FV113G1_26840 or cazo:G3A45_00360

Genes: sta:STHERM_c19760, bcn:Bcen_3053, ful:C4N20_04530, fnu:FN1424, ctc:CTC_01387, fva:FV113G1_26840, cazo:G3A45_00360